Exchange and demand reactions in Dehalobacter restrictus
Subsystem of Dehalobacter restrictus SAD (LMSE/Dehalobacter_modelling), a genome-scale metabolic model of Dehalobacter restrictus. It holds 156 reactions.

Boundary reactions, extracellular space, leaves the system: H+; Ethanol; Dichloromethane; CO; Cl-; Fumarate; Citrate; Formate; Niacin.
Boundary reactions, extracellular space, enters the system: Phosphate; Bicarbonate; H2S; Sulfate; Ni2+; Ca2+; Zn2+; K+; Fe2+; Cu2+; Na+; Mg; Co2+; Mn2+; Iron (Fe3+); Thiamin; Lipoate; PAN.
Boundary reactions, extracellular space, closed by default: Acetaldehyde; Cbl; Oxaloacetate; L-Lactate; Folate; Riboflavin; Heme.
Boundary reactions, extracellular space, both ways: L-Arginine; L-Histidine; L-Threonine; Glycine; L-Methionine; L-Glutamate; L-Lysine; L-Serine; L-Proline; L-Cysteine; L-Glutamine; L-Leucine; L-Tyrosine; L-Asparagine; L-Isoleucine; L-Phenylalanine; L-Tryptophan; L-Valine; Trichloromethane; NH3; H2O; CO2; H2; Acetate.
Boundary reactions, cytosol, leaves the system: 5-deoxy-alpha-D-ribose 1-phosphate(2-); Biomass.
Boundary reactions, cytosol, closed by default: L-Threonine; Glycine; L-Arginine; L-Methionine; L-Alanine; L-Glutamate; L-Aspartate; L-Lysine; L-Serine; L-Proline; L-Cysteine; L-Glutamine; L-Leucine; L-Tyrosine; L-Asparagine; L-Isoleucine; L-Phenylalanine; L-Histidine; L-Tryptophan; L-Valine; CoA; ACP; Menaquinone 8; Tetrahydrofolate; S-Adenosyl-L-methionine; 5-Methyltetrahydrofolate; 10-Formyltetrahydrofolate; FAD; Bactoprenyl diphosphate; Riboflavin; 2-Demethylmenaquinone 8; Calomide; Putrescine; Siroheme; Homospermidine; Heme; apo-ACP; NAD; NADP; TTP; dATP; dGTP; dCTP; H2O; Phosphate; H+; ADP; Sulfate; Cl-; phosphatidylethanolamine dioctadecanoyl; Stearoylcardiolipin (B. subtilis); Phosphatidylglycerol dioctadecanoyl; Anteisoheptadecanoyllipoteichoic acid (n=24), linked, unsubstituted; Stearoyllipoteichoic acid (n=24), linked, D-alanine substituted; Stearoyllipoteichoic acid (n=24), linked, unsubstituted; Prenol-45n teichoic acid; Phosphatidylglycerol dihexadecanoyl; Minor teichoic acid (acetylgalactosamine glucose phosphate, n=30); Anteisoheptadecanoyllipoteichoic acid (n=24), linked, N-acetyl-D-glucosamine; Stearoyllipoteichoic acid (n=24), linked, glucose substituted; Isoheptadecanoyllipoteichoic acid (n=24), linked, N-acetyl-D-glucosamine; Phosphatidylglycerol ditetradecanoyl; Stearoyllipoteichoic acid (n=24), linked, N-acetyl-D-glucosamine; Isoheptadecanoyllipoteichoic acid (n=24), linked, D-alanine substituted; Palmitoylcardiolipin (B. subtilis); Myristoylcardiolipin (B. subtilis); Isoheptadecanoyllipoteichoic acid (n=24), linked, glucose substituted; Isoheptadecanoyllipoteichoic acid (n=24), linked, unsubstituted; Prenol-45n teichoic acid-glucose substituted; Anteisoheptadecanoyllipoteichoic acid (n=24), linked, glucose substituted; Anteisoheptadecanoyllipoteichoic acid (n=24), linked, D-alanine substituted; phosphatidylethanolamine ditetradecanoyl; phosphatidylethanolamine dihexadecanoyl; Prenol-45n teichoic acid-alanine substituted; Fe2+; Cu2+; Zn2+; K+; Mg; Co2+; Mn2+; Iron (Fe3+); Ca2+; Peptidoglycan polymer (n-1 subunits); Peptidoglycan polymer (n subunits); ATP; GTP; CTP; UTP; protein 1g; RNA 1 g; DNA 1g; 1 gDW peptidoglycan; 1 gDW phosphatidylglycerol; NADH.
Boundary reactions, compartment i, closed by default: Menaquinol 8.